One subsystem of Andres (Talon-Jost/SynCom), a genome-scale metabolic model of an organism or community that the file does not name: 3 reactions and 1 gene.

1. UDPglucose 4-epimerase, EC 5.1.3.2
   UDP-glucose ⇌ UDP-galactose  (cytosol)
   Genes: gnl_DSMZ_unitig_0_quiver_consensus_4967568_4968578

2. UDP-N-acetyl-D-glucosamine 4-epimerase, EC 5.1.3.7
   UDP-N-acetylglucosamine ⇌ UDP-N-acetyl-D-galactosamine  (cytosol)
   Genes: gnl_DSMZ_unitig_0_quiver_consensus_4967568_4968578

3. dTDPglucose 4-epimerase, EC 5.1.3.2
   dTDPglucose ⇌ dTDP-galactose  (cytosol)
   Genes: gnl_DSMZ_unitig_0_quiver_consensus_4967568_4968578

Subsystem: D-galactose detoxification